One subsystem of AGORA2 Salmonella enterica subsp enterica serovar Agona str 23 F 01, a genome-scale metabolic model of Salmonella enterica subsp enterica serovar Agona str 23 F 01, version 2.01: 3 reactions and 4 genes.

1. Se-Adenosylselenohomocysteine Hydrolase, EC 3.3.1.1
   H2O + Se-Adenosylselenohomocysteine => Adenosine + Selenohomocysteine  (cytosol)
   Genes: WP_001007164.1

2. Selenophosphate Synthase, EC 2.7.9.3
   ATP + H2O + Selenide => AMP + phosphate + Selenophosphate  (cytosol)
   Genes: SA23_RS18690 or WP_000434528.1

3. selenocysteine synthase, EC 2.9.1.1
   Selenophosphate + L-Seryl-tRNA(Sec) => H+ + phosphate + L-Selenocysteinyl-tRNA(Sec)  (cytosol)
   Genes: WP_000933973.1

Subsystem: Selenoamino acid metabolism